A KEGG organism pathway
Organism: Caldivirga maquilingensis (Prokaryotes > Archaea > Thermoproteota > Caldivirga)
Projected from a reference pathway through KEGG orthologs, so not all of it need apply to this organism.

Reaction sequence 1
1. UMP <=> UDP. ATP + UMP <=> ADP + UDP (R00158, EC 2.7.4.22). Catalysed by uridylate kinase: Cmaq_0629.
2. UDP <=> UTP. ATP + UDP <=> ADP + UTP (R00156, EC 2.7.4.6). Catalysed by nucleoside-diphosphate kinase: Cmaq_0429.
3. UTP => CTP. ATP + UTP + Ammonia <=> ADP + Orthophosphate + CTP (R00571, EC 6.3.4.2). Catalysed by CTP synthase: Cmaq_0333. Alternatively: ATP + UTP + L-Glutamine + H2O <=> ADP + Orthophosphate + CTP + L-Glutamate (R00573, EC 6.3.4.2). Catalysed by CTP synthase: Cmaq_0333.
4. CTP <=> CDP. ATP + CDP <=> ADP + CTP (R00570, EC 2.7.4.6). Catalysed by nucleoside-diphosphate kinase: Cmaq_0429.

Reaction sequence 2
1. IMP => N6-(1,2-Dicarboxyethyl)-AMP. GTP + IMP + L-Aspartate <=> GDP + Orthophosphate + N6-(1,2-Dicarboxyethyl)-AMP (R01135, EC 6.3.4.4). Catalysed by adenylosuccinate synthase: Cmaq_0019.
2. N6-(1,2-Dicarboxyethyl)-AMP => AMP. N6-(1,2-Dicarboxyethyl)-AMP <=> Fumarate + AMP (R01083, EC 4.3.2.2). Catalysed by adenylosuccinate lyase: Cmaq_0020.
3. AMP <=> ADP. ATP + AMP <=> 2 ADP (R00127, EC 2.7.4.3). Catalysed by adenylate kinase: Cmaq_0378, Cmaq_1895; adenylate kinase: Cmaq_1290.
4. ADP <=> ATP. ATP + NDP <=> ADP + Nucleoside triphosphate (R00331, EC 2.7.4.6). Catalysed by nucleoside-diphosphate kinase: Cmaq_0429.

Reaction sequence 3
1. ADP => dADP. dADP + Thioredoxin disulfide + H2O <=> Thioredoxin + ADP (R02017, EC 1.17.4.1). Catalysed by ribonucleoside-diphosphate reductase alpha chain: Cmaq_0639.
2. dADP <=> dATP. ATP + dADP <=> ADP + dATP (R01137, EC 2.7.4.6). Catalysed by nucleoside-diphosphate kinase: Cmaq_0429.
3. New starting compound: GDP => dGDP. dGDP + Thioredoxin disulfide + H2O <=> GDP + Thioredoxin (R02019, EC 1.17.4.1). Catalysed by ribonucleoside-diphosphate reductase alpha chain: Cmaq_0639.
4. dGDP <=> dGTP. ATP + dGDP <=> ADP + dGTP (R01857, EC 2.7.4.6). Catalysed by nucleoside-diphosphate kinase: Cmaq_0429.
5. New starting compound: CDP => dCDP. dCDP + Thioredoxin disulfide + H2O <=> Thioredoxin + CDP (R02024, EC 1.17.4.1). Catalysed by ribonucleoside-diphosphate reductase alpha chain: Cmaq_0639.
6. dCDP <=> dCTP. ATP + dCDP <=> ADP + dCTP (R02326, EC 2.7.4.6). Catalysed by nucleoside-diphosphate kinase: Cmaq_0429.
7. New starting compound: UDP <=> dUDP. dUDP + Thioredoxin disulfide + H2O <=> Thioredoxin + UDP (R02018, EC 1.17.4.1). Catalysed by ribonucleoside-diphosphate reductase alpha chain: Cmaq_0639.
8. dUDP <=> dUTP. ATP + dUDP <=> ADP + dUTP (R02331, EC 2.7.4.6). Catalysed by nucleoside-diphosphate kinase: Cmaq_0429.

Reaction sequence 4 (genes listed for only part of it)
1. UDP <=> dUDP. Reaction R02018 (Cmaq_0639), as in step 7 of reaction sequence 3.
2. dUDP <=> dUTP. Reaction R02331 (Cmaq_0429), as in step 8 of reaction sequence 3.
3. dUTP => dUMP. Reaction R02100. No gene is listed for this step.
4. dUMP => dTMP. 5,10-Methylenetetrahydrofolate + dUMP + NADPH + H+ <=> Tetrahydrofolate + dTMP + NADP+ (R06613, EC 2.1.1.148). Catalysed by thymidylate synthase (FAD): Cmaq_1148, Cmaq_1625.
5. dTMP => dTDP. ATP + dTMP <=> ADP + dTDP (R02094, EC 2.7.4.9). Catalysed by dTMP kinase: Cmaq_0300.
6. dTDP <=> dTTP. ATP + dTDP <=> ADP + dTTP (R02093, EC 2.7.4.6). Catalysed by nucleoside-diphosphate kinase: Cmaq_0429.

Reaction sequence 5 (genes listed for only part of it)
1. IMP => Xanthosine 5'-phosphate. IMP + NAD+ + H2O <=> Xanthosine 5'-phosphate + NADH + H+ (R01130, EC 1.1.1.205). Catalysed by IMP dehydrogenase: Cmaq_1624.
2. Xanthosine 5'-phosphate => GMP. ATP + Xanthosine 5'-phosphate + Ammonia <=> AMP + Diphosphate + GMP (R01230, EC 6.3.5.2). Catalysed by GMP synthase (glutamine-hydrolysing): Cmaq_1202, Cmaq_1203. Alternatively: ATP + Xanthosine 5'-phosphate + L-Glutamine + H2O <=> AMP + Diphosphate + GMP + L-Glutamate (R01231, EC 6.3.5.2). Catalysed by GMP synthase (glutamine-hydrolysing): Cmaq_1202, Cmaq_1203.
3. GMP <=> GDP. Reaction R00332. No gene is listed for this step.
4. GDP <=> GTP. ATP + GDP <=> ADP + GTP (R00330, EC 2.7.4.6). Catalysed by nucleoside-diphosphate kinase: Cmaq_0429.

Further reactions
- IMP => Inosine. IMP + H2O <=> Inosine + Orthophosphate (R01126, EC 3.1.3.5). Catalysed by 5'/3'-nucleotidase: Cmaq_0400.
- AMP => Adenosine. AMP + H2O <=> Adenosine + Orthophosphate (R00183, EC 3.1.3.5). Catalysed by 5'/3'-nucleotidase: Cmaq_0400.
- GMP => Guanosine. GMP + H2O <=> Guanosine + Orthophosphate (R01227, EC 3.1.3.5). Catalysed by 5'/3'-nucleotidase: Cmaq_0400.
- Adenine <=> AMP. AMP + Diphosphate <=> Adenine + 5-Phospho-alpha-D-ribose 1-diphosphate (R00190, EC 2.4.2.7). Catalysed by adenine phosphoribosyltransferase: Cmaq_1567.
- Adenine => Hypoxanthine. Adenine + H2O <=> Hypoxanthine + Ammonia (R01244, EC 3.5.4.2). Catalysed by adenine deaminase: Cmaq_1623.
- dGMP => Deoxyguanosine. dGMP + H2O <=> Deoxyguanosine + Orthophosphate (R01968, EC 3.1.3.5). Catalysed by 5'/3'-nucleotidase: Cmaq_0400.
- Uracil => UMP. UMP + Diphosphate <=> Uracil + 5-Phospho-alpha-D-ribose 1-diphosphate (R00966, EC 2.4.2.9). Catalysed by uracil phosphoribosyltransferase: Cmaq_0611.
- UMP => Uridine. UMP + H2O <=> Uridine + Orthophosphate (R00963, EC 3.1.3.5). Catalysed by 5'/3'-nucleotidase: Cmaq_0400.
- Uridine <=> Uracil. Uridine + Orthophosphate <=> Uracil + alpha-D-Ribose 1-phosphate (R01876, EC 2.4.2.3). Catalysed by uridine phosphorylase: Cmaq_0392.
- CMP => Cytidine. CMP + H2O <=> Cytidine + Orthophosphate (R00511, EC 3.1.3.5). Catalysed by 5'/3'-nucleotidase: Cmaq_0400.
- CMP <=> CDP. ATP + CMP <=> ADP + CDP (R00512, EC 2.7.4.25). Catalysed by CMP/dCMP kinase: Cmaq_0898.
- Cytidine => Uridine. Cytidine + H2O <=> Uridine + Ammonia (R01878, EC 3.5.4.5). Catalysed by cytidine deaminase: Cmaq_0740.
- dUMP => dUDP. ATP + dUMP <=> ADP + dUDP (R02098, EC 2.7.4.9). Catalysed by dTMP kinase: Cmaq_0300.
- dUMP => Deoxyuridine. dUMP + H2O <=> Deoxyuridine + Orthophosphate (R02102, EC 3.1.3.5). Catalysed by 5'/3'-nucleotidase: Cmaq_0400.
- dCMP => Deoxycytidine. dCMP + H2O <=> Deoxycytidine + Orthophosphate (R01664, EC 3.1.3.5). Catalysed by 5'/3'-nucleotidase: Cmaq_0400.
- dCMP <=> dCDP. ATP + dCMP <=> ADP + dCDP (R01665, EC 2.7.4.25). Catalysed by CMP/dCMP kinase: Cmaq_0898.
- Deoxycytidine => Deoxyuridine. Deoxycytidine + H2O <=> Deoxyuridine + Ammonia (R02485, EC 3.5.4.5). Catalysed by cytidine deaminase: Cmaq_0740.
- dCTP => dUTP. dCTP + H2O <=> dUTP + Ammonia (R02325, EC 3.5.4.13). Catalysed by dCTP deaminase: Cmaq_0525.
- dTMP => Thymidine. dTMP + H2O <=> Thymidine + Orthophosphate (R01569, EC 3.1.3.5). Catalysed by 5'/3'-nucleotidase: Cmaq_0400.
- Xanthosine 5'-phosphate => Xanthosine. Xanthosine 5'-phosphate + H2O <=> Xanthosine + Orthophosphate (R02719, EC 3.1.3.5). Catalysed by 5'/3'-nucleotidase: Cmaq_0400.
- ATP => ADP. ATP + H2O <=> ADP + Orthophosphate (R00086, EC 3.6.1.15). Catalysed by nucleoside-triphosphatase: Cmaq_0312.
- XTP => Xanthosine 5'-phosphate. XTP + H2O <=> Xanthosine 5'-phosphate + Diphosphate (R02720, EC 3.6.1.66). Catalysed by XTP/dITP diphosphohydrolase: Cmaq_1974.
- dIDP <=> dITP. ATP + dIDP <=> ADP + dITP (R03530, EC 2.7.4.6). Catalysed by nucleoside-diphosphate kinase: Cmaq_0429.
- dITP => 2'-Deoxyinosine 5'-phosphate. dITP + H2O <=> 2'-Deoxyinosine 5'-phosphate + Diphosphate (R03531, EC 3.6.1.66). Catalysed by XTP/dITP diphosphohydrolase: Cmaq_1974.
- 2'-Deoxyinosine 5'-phosphate => Deoxyinosine. 2'-Deoxyinosine 5'-phosphate + H2O <=> Deoxyinosine + Orthophosphate (R12958, EC 3.1.3.5). Catalysed by 5'/3'-nucleotidase: Cmaq_0400.
- XTP => XDP. XTP + H2O <=> XDP + Orthophosphate (R12589, EC 3.6.1.73). Catalysed by inosine/xanthosine triphosphatase: Cmaq_0122.
- ITP => IDP. ITP + H2O <=> IDP + Orthophosphate (R00719, EC 3.6.1.73). Catalysed by inosine/xanthosine triphosphatase: Cmaq_0122.
- IDP <=> ITP. ATP + IDP <=> ADP + ITP (R00722, EC 2.7.4.6). Catalysed by nucleoside-diphosphate kinase: Cmaq_0429.
- dAMP <=> dADP. ATP + dAMP <=> ADP + dADP (R01547, EC 2.7.4.3). Catalysed by adenylate kinase: Cmaq_0378, Cmaq_1895; adenylate kinase: Cmaq_1290.
- dAMP => Deoxyadenosine. dAMP + H2O <=> Deoxyadenosine + Orthophosphate (R02088, EC 3.1.3.5). Catalysed by 5'/3'-nucleotidase: Cmaq_0400.

Name of this pathway: Nucleotide metabolism - Caldivirga maquilingensis
KEGG pathway cma01232
Class: Pathway map

Modules complete in this genome
- Adenine ribonucleotide biosynthesis, IMP => ADP,ATP (M00049)
- Pyrimidine ribonucleotide biosynthesis, UMP => UDP/UTP,CDP/CTP (M00052)
